Glycine, serine and threonine metabolism in Thermofilum pendens (strain Hrk 5)
Subsystem of Path2Models BMID000000141840, a genome-scale metabolic model of Thermofilum pendens (strain Hrk 5). It holds 16 reactions and 18 genes.
The model assigns no subsystems; reactions are grouped by the KEGG pathway of their KEGG reaction, so a group may be only a fragment of its pathway. Arrows are two-way because the pipeline did not curate directions.

1. 2-Phospho-D-glycerate 2,3-phosphomutase (MNXR4195_i), EC 5.4.2.1, 5.4.2.4
   3-phospho-D-glycerate <-> 2-phospho-D-glycerate  (intracellular)
   Genes: TPEN_RS05390 [Tpen_1046] or TPEN_RS08010 [Tpen_1567] or MetaCyc_GHSG_1100_MONOMER or MetaCyc_GHSG_1623_MONOMER

2. ATP:(R)-glycerate 2-phosphotransferase (MNXR2757_i), EC 2.7.1.165, 2.7.1.31
   H(+) + 2-phospho-D-glycerate + ADP <-> D-glycerate + ATP  (intracellular)
   Genes: TPEN_RS01030 [Tpen_0207] or MetaCyc_GHSG_209_MONOMER

3. D-Glycerate:NADP+ 2-oxidoreductase (MNXR3016_i), EC 1.1.1.79, 1.1.1.81, 1.1.1.92
   H(+) + 3-hydroxypyruvate + NADPH <-> D-glycerate + NADP(+)  (intracellular)
   Genes: MetaCyc_GHSG_209_MONOMER

4. L-serine hydro-lyase (adding homocysteine; L-cystathionine-forming) (MNXR1363_i), EC 4.2.1.22
   H2O + L-cystathionine dizwitterion <-> homocysteine zwitterion + L-serine  (intracellular)
   Genes: TPEN_RS08200 [Tpen_1605]

5. Trimethylaminoacetate:L-homosysteine S-methyltransferase (MNXR949_i), EC 2.1.1.5
   homocysteine zwitterion + betaine <-> N,N-dimethylglycine zwitterion + L-methionine zwitterion  (intracellular)
   Genes: TPEN_RS09270 [Tpen_1819]

6. L-serine ammonia-lyase (MNXR4812_i), EC 4.2.1.13, 4.3.1.15, 4.3.1.17, 4.3.1.19
   NH4(+) + pyruvate <-> L-serine  (intracellular)
   Genes: ilvA [Tpen_0611]

7. L-serine hydro-lyase [adding 1-C-(indol-3-yl)glycerol 3-phosphate; L-tryptophan and glyceraldehyde-3-phosphate-forming] (MNXR5139_i), EC 4.2.1.20
   H2O + D-glyceraldehyde 3-phosphate + L-tryptophan zwitterion <-> L-serine + (1S,2R)-1-C-(indol-3-yl)glycerol 3-phosphate(2-)  (intracellular)
   Genes: TPEN_RS04580 [Tpen_0890] or MetaCyc_GHSG_942_MONOMER

8. L-serine hydro-lyase (adding hydrogen sulfide, L-cysteine-forming) (MNXR35532_i), EC 4.2.1.22, 4.4.1.1
   H2O + L-cysteine zwitterion <-> H(+) + L-serine + hydrogen sulfide  (intracellular)
   Genes: TPEN_RS08200 [Tpen_1605]

9. 5,10-Methylenetetrahydrofolate:glycine hydroxymethyltransferase (MNXR2619_i), EC 2.1.2.1
   (6R)-5,10-methylenetetrahydrofolate + H2O + glycine <-> L-serine + (6S)-5,6,7,8-tetrahydrofolate  (intracellular)

10. sarcosine:oxygen oxidoreductase (demethylating) (MNXR4772_i), EC 1.5.3.1
   H2O + sarcosine + dioxygen <-> hydrogen peroxide + glycine + formaldehyde  (intracellular)
   Genes: TPEN_RS04820 [Tpen_0935] or TPEN_RS04835 [Tpen_0938]

11. sarcosine:electron-transfer flavoprotein oxidoreductase (demethylating) (MNXR59169_i), EC 1.5.8.3
   H2O + Electron-transferring flavoprotein + sarcosine <-> a reduced electron-transfer flavoprotein + glycine + formaldehyde  (intracellular)
   Genes: TPEN_RS04820 [Tpen_0935] or TPEN_RS04835 [Tpen_0938]

12. L-threonine ammonia-lyase (2-oxobutanoate-forming) (MNXR5058_i), EC 4.3.1.19
   NH4(+) + 2-oxobutanoate <-> L-threonine zwitterion  (intracellular)
   Genes: ilvA [Tpen_0611] or MetaCyc_GHSG_650_MONOMER

13. O-phospho-L-homoserine phosphate-lyase (adding water;L-threonine-forming) (MNXR5064_i), EC 4.2.3.1, 4.2.99.2
   O-phosphonato-L-homoserine(2-) + H2O <-> L-threonine zwitterion + phosphate  (intracellular)
   Genes: TPEN_RS07865 [Tpen_1537] or MetaCyc_GHSG_1593_MONOMER

14. dihydrolipoylprotein:NAD+ oxidoreductase (MNXR2572_i), EC 1.8.1.4
   H(+) + NADH(2-) + lipoylprotein <-> dihydrolipoylprotein + NAD(+)  (intracellular)
   Genes: TPEN_RS09295 [Tpen_1824]

15. ATP:L-aspartate 4-phosphotransferase (MNXR861_i), EC 2.7.2.4
   ATP + L-aspartate(1-) <-> 4-phosphonato-L-aspartic acid(2-) + ADP  (intracellular)
   Genes: MetaCyc_GHSG_645_MONOMER

16. ATP:L-homoserine O-phosphotransferase (MNXR3047_i), EC 2.7.1.39
   H(+) + O-phosphonato-L-homoserine(2-) + ADP <-> ATP + L-homoserine zwitterion  (intracellular)

Genes: TPEN_RS05390, TPEN_RS08010, MetaCyc_GHSG_1100_MONOMER, MetaCyc_GHSG_1623_MONOMER, TPEN_RS01030, MetaCyc_GHSG_209_MONOMER, TPEN_RS08200, TPEN_RS04820, TPEN_RS04835, ilvA, MetaCyc_GHSG_650_MONOMER, TPEN_RS07865, MetaCyc_GHSG_1593_MONOMER, TPEN_RS09295, TPEN_RS04580, MetaCyc_GHSG_942_MONOMER, TPEN_RS09270, MetaCyc_GHSG_645_MONOMER